# Cardiolipin Biosynthesis CL(i-12:0/i-22:0/i-17:0/i-19:0) (SMP0054504, PW055412)

Organism: Homo sapiens
Category: Disease

## Steps
1. NADH + Dihydroxyacetone phosphate + Hydrogen Ion => NAD + Glycerol 3-phosphate; enzyme: Glycerol-3-phosphate dehydrogenase [NAD(+)], cytoplasmic (GPD1)
2. Isododecanoyl-CoA + Glycerol 3-phosphate => Coenzyme A + LPA(i-12:0/0:0); enzyme: Glycerol-3-phosphate acyltransferase 1, mitochondrial (GPAM)
3. LPA(i-12:0/0:0) + Isodocosanoyl-CoA => Coenzyme A + PA(i-12:0/i-22:0); enzyme: 1-acyl-sn-glycerol-3-phosphate acyltransferase epsilon (AGPAT5)
4. PA(i-12:0/i-22:0) + Cytidine triphosphate => CDP-DG(i-12:0/i-22:0) + Pyrophosphate; enzyme: Phosphatidate cytidylyltransferase 2 (CDS2); EC 2.7.7.41
5. CDP-DG(i-12:0/i-22:0) + Glycerol 3-phosphate => Cytidine monophosphate + PGP(i-12:0/i-22:0); enzyme: CDP-diacylglycerol--glycerol-3-phosphate 3-phosphatidyltransferase, mitochondrial (PGS1); EC 2.7.8.5
6. Water + PGP(i-12:0/i-22:0) => PG(i-12:0/i-22:0) + Phosphate; enzyme: Phosphatidylglycerophosphatase and protein-tyrosine phosphatase 1 (PTPMT1)
7. PG(i-12:0/i-22:0) + CDP-DG(i-17:0/i-19:0) => Cytidine monophosphate + CL(i-12:0/i-22:0/i-17:0/i-19:0); enzyme: Cardiolipin synthase (CRLS1)

## Linked pathways
Glycolysis via Dihydroxyacetone phosphate

## Proteins
Phosphatidate cytidylyltransferase 2 (CDS2, O95674); Cardiolipin synthase (CRLS1, Q9UJA2); CDP-diacylglycerol--glycerol-3-phosphate 3-phosphatidyltransferase, mitochondrial (PGS1, Q32NB8); Glycerol-3-phosphate acyltransferase 1, mitochondrial (GPAM, Q9HCL2); Glycerol-3-phosphate dehydrogenase [NAD(+)], cytoplasmic (GPD1, P21695); Phosphatidylglycerophosphatase and protein-tyrosine phosphatase 1 (PTPMT1, Q8WUK0); 1-acyl-sn-glycerol-3-phosphate acyltransferase epsilon (AGPAT5, Q9NUQ2)

## Metabolites
CDP-DG(i-12:0/i-22:0); CDP-DG(i-17:0/i-19:0); CL(i-12:0/i-22:0/i-17:0/i-19:0); Coenzyme A; Cytidine monophosphate; Cytidine triphosphate; Dihydroxyacetone phosphate; Glycerol 3-phosphate; Hydrogen Ion; Isodocosanoyl-CoA; Isododecanoyl-CoA; LPA(i-12:0/0:0); NAD; NADH; PA(i-12:0/i-22:0); PG(i-12:0/i-22:0); PGP(i-12:0/i-22:0); Phosphate; Pyrophosphate; Water

## Summary
Cardiolipin (CL) is an important component of the inner mitochondrial membrane where it constitutes about 20% of the total lipid composition. It is essential for the optimal function of numerous enzymes that are involved in mitochondrial energy metabolism. (Wikipedia) Cardiolipin biosynthesis occurs mainly in the mitochondria, but there also exists an alternative synthesis route for CDP-diacylglycerol that takes place in the endoplasmic reticulum. This second route may supplement this pathway. All membrane-localized enzymes are coloured dark green in the image. First, dihydroxyacetone phosphate (or glycerone phosphate) from glycolysis is used by the cytosolic enzyme glycerol-3-phosphate dehydrogenase [NAD(+)] to synthesize sn-glycerol 3-phosphate. Second, the mitochondrial outer membrane enzyme glycerol-3-phosphate acyltransferase esterifies an acyl-group to the sn-1 position of sn-glycerol 3-phosphate to form 1-acyl-sn-glycerol 3-phosphate (lysophosphatidic acid or LPA). Third, the enzyme 1-acyl-sn-glycerol-3-phosphate acyltransferase converts LPA into phosphatidic acid (PA or 1,2-diacyl-sn-glycerol 3-phosphate) by esterifying an acyl-group to the sn-2 position of the glycerol backbone. PA is then transferred to the inner mitochondrial membrane to continue cardiolipin synthesis. Fourth, magnesium-dependent phosphatidate cytidylyltransferase catalyzes the conversion of PA into CDP-diacylglycerol. Fifth, CDP-diacylglycerol--glycerol-3-phosphate 3-phosphatidyltransferase synthesizes phosphatidylglycerophosphate (PGP). Sixth, phosphatidylglycerophosphatase and protein-tyrosine phosphatase dephosphorylates PGP to form phosphatidylglycerol (PG). Last, cardiolipin synthase catalyzes the synthesis of cardiolipin by transferring a phosphatidyl group from a second CDP-diacylglycerol to PG. It requires a divalent metal cation cofactor. Newly synthesized cardiolipins undergo remodeling, a process carried out by the enzyme tafazzin. A mutated tafazzin gene disrupts this post-synthetic remodeling and causes Barth syndrome (BTHS), an X-linked human disease (PMID: 16973164). BTHS patients seem to lack acyl specificity and consequently, many potential cardiolipin species can exist (PMID: 16226238).

## References
PMID 16678169, PMID 21173190, PMID 22409430, PMID 18238778, PMID 16460752, PMID 24549054, PMID 7772607, PMID 14702039, PMID 17974005